The Consensus Genome-Scale Metabolic Model of Yeast (hongzhonglu/digital_cell_course): Transport [erm, lp]
Organism: Saccharomyces cerevisiae S288C
78 reactions.

1. laurate transport, ER membrane-lipid particle (r_3681)
   laurate [endoplasmic reticulum membrane] <=> laurate [lipid particle]
   MetaNetX MNXR135773

2. myristate transport, ER membrane-lipid particle (r_3682)
   myristate [endoplasmic reticulum membrane] <=> myristate [lipid particle]
   MetaNetX MNXR128297

3. lignoceric acid transport, ER membrane-lipid particle (r_3683)
   lignoceric acid [endoplasmic reticulum membrane] <=> lignoceric acid [lipid particle]
   MetaNetX MNXR128298

4. cerotic acid transport, ER membrane-lipid particle (r_3684)
   cerotic acid [endoplasmic reticulum membrane] <=> cerotic acid [lipid particle]
   MetaNetX MNXR136128

5. TAG (1-16:0, 2-16:1, 3-16:0) transport, ER membrane-lipid particle (r_3685)
   triglyceride (1-16:0, 2-16:1, 3-16:0) [endoplasmic reticulum membrane] <=> triglyceride (1-16:0, 2-16:1, 3-16:0) [lipid particle]

6. TAG (1-16:0, 2-16:1, 3-16:1) transport, ER membrane-lipid particle (r_3686)
   triglyceride (1-16:0, 2-16:1, 3-16:1) [endoplasmic reticulum membrane] <=> triglyceride (1-16:0, 2-16:1, 3-16:1) [lipid particle]

7. TAG (1-16:0, 2-16:1, 3-18:0) transport, ER membrane-lipid particle (r_3687)
   triglyceride (1-16:0, 2-16:1, 3-18:0) [endoplasmic reticulum membrane] <=> triglyceride (1-16:0, 2-16:1, 3-18:0) [lipid particle]

8. TAG (1-16:0, 2-16:1, 3-18:1) transport, ER membrane-lipid particle (r_3688)
   triglyceride (1-16:0, 2-16:1, 3-18:1) [endoplasmic reticulum membrane] <=> triglyceride (1-16:0, 2-16:1, 3-18:1) [lipid particle]

9. TAG (1-16:1, 2-16:1, 3-16:0) transport, ER membrane-lipid particle (r_3689)
   triglyceride (1-16:1, 2-16:1, 3-16:0) [endoplasmic reticulum membrane] <=> triglyceride (1-16:1, 2-16:1, 3-16:0) [lipid particle]

10. TAG (1-16:1, 2-16:1, 3-16:1) transport, ER membrane-lipid particle (r_3690)
   triglyceride (1-16:1, 2-16:1, 3-16:1) [endoplasmic reticulum membrane] <=> triglyceride (1-16:1, 2-16:1, 3-16:1) [lipid particle]

11. TAG (1-16:1, 2-16:1, 3-18:0) transport, ER membrane-lipid particle (r_3691)
   triglyceride (1-16:1, 2-16:1, 3-18:0) [endoplasmic reticulum membrane] <=> triglyceride (1-16:1, 2-16:1, 3-18:0) [lipid particle]

12. TAG (1-16:1, 2-16:1, 3-18:1) transport, ER membrane-lipid particle (r_3692)
   triglyceride (1-16:1, 2-16:1, 3-18:1) [endoplasmic reticulum membrane] <=> triglyceride (1-16:1, 2-16:1, 3-18:1) [lipid particle]

13. TAG (1-18:0, 2-16:1, 3-16:0) transport, ER membrane-lipid particle (r_3693)
   triglyceride (1-18:0, 2-16:1, 3-16:0) [endoplasmic reticulum membrane] <=> triglyceride (1-18:0, 2-16:1, 3-16:0) [lipid particle]

14. TAG (1-18:0, 2-16:1, 3-16:1) transport, ER membrane-lipid particle (r_3694)
   triglyceride (1-18:0, 2-16:1, 3-16:1) [endoplasmic reticulum membrane] <=> triglyceride (1-18:0, 2-16:1, 3-16:1) [lipid particle]

15. TAG (1-18:0, 2-16:1, 3-18:0) transport, ER membrane-lipid particle (r_3695)
   triglyceride (1-18:0, 2-16:1, 3-18:0) [endoplasmic reticulum membrane] <=> triglyceride (1-18:0, 2-16:1, 3-18:0) [lipid particle]

16. TAG (1-18:0, 2-16:1, 3-18:1) transport, ER membrane-lipid particle (r_3696)
   triglyceride (1-18:0, 2-16:1, 3-18:1) [endoplasmic reticulum membrane] <=> triglyceride (1-18:0, 2-16:1, 3-18:1) [lipid particle]

17. TAG (1-18:1, 2-16:1, 3-16:0) transport, ER membrane-lipid particle (r_3697)
   triglyceride (1-18:1, 2-16:1, 3-16:0) [endoplasmic reticulum membrane] <=> triglyceride (1-18:1, 2-16:1, 3-16:0) [lipid particle]

18. TAG (1-18:1, 2-16:1, 3-16:1) transport, ER membrane-lipid particle (r_3698)
   triglyceride (1-18:1, 2-16:1, 3-16:1) [endoplasmic reticulum membrane] <=> triglyceride (1-18:1, 2-16:1, 3-16:1) [lipid particle]

19. TAG (1-18:1, 2-16:1, 3-18:0) transport, ER membrane-lipid particle (r_3699)
   triglyceride (1-18:1, 2-16:1, 3-18:0) [endoplasmic reticulum membrane] <=> triglyceride (1-18:1, 2-16:1, 3-18:0) [lipid particle]

20. TAG (1-18:1, 2-16:1, 3-18:1) transport, ER membrane-lipid particle (r_3700)
   triglyceride (1-18:1, 2-16:1, 3-18:1) [endoplasmic reticulum membrane] <=> triglyceride (1-18:1, 2-16:1, 3-18:1) [lipid particle]

21. TAG (1-16:0, 2-18:1, 3-16:0) transport, ER membrane-lipid particle (r_3701)
   triglyceride (1-16:0, 2-18:1, 3-16:0) [endoplasmic reticulum membrane] <=> triglyceride (1-16:0, 2-18:1, 3-16:0) [lipid particle]

22. TAG (1-16:0, 2-18:1, 3-16:1) transport, ER membrane-lipid particle (r_3702)
   triglyceride (1-16:0, 2-18:1, 3-16:1) [endoplasmic reticulum membrane] <=> triglyceride (1-16:0, 2-18:1, 3-16:1) [lipid particle]

23. TAG (1-16:0, 2-18:1, 3-18:0) transport, ER membrane-lipid particle (r_3703)
   triglyceride (1-16:0, 2-18:1, 3-18:0) [endoplasmic reticulum membrane] <=> triglyceride (1-16:0, 2-18:1, 3-18:0) [lipid particle]

24. TAG (1-16:0, 2-18:1, 3-18:1) transport, ER membrane-lipid particle (r_3704)
   triglyceride (1-16:0, 2-18:1, 3-18:1) [endoplasmic reticulum membrane] <=> triglyceride (1-16:0, 2-18:1, 3-18:1) [lipid particle]

25. TAG (1-16:1, 2-18:1, 3-16:0) transport, ER membrane-lipid particle (r_3705)
   triglyceride (1-16:1, 2-18:1, 3-16:0) [endoplasmic reticulum membrane] <=> triglyceride (1-16:1, 2-18:1, 3-16:0) [lipid particle]

26. TAG (1-16:1, 2-18:1, 3-16:1) transport, ER membrane-lipid particle (r_3706)
   triglyceride (1-16:1, 2-18:1, 3-16:1) [endoplasmic reticulum membrane] <=> triglyceride (1-16:1, 2-18:1, 3-16:1) [lipid particle]

27. TAG (1-16:1, 2-18:1, 3-18:0) transport, ER membrane-lipid particle (r_3707)
   triglyceride (1-16:1, 2-18:1, 3-18:0) [endoplasmic reticulum membrane] <=> triglyceride (1-16:1, 2-18:1, 3-18:0) [lipid particle]

28. TAG (1-16:1, 2-18:1, 3-18:1) transport, ER membrane-lipid particle (r_3708)
   triglyceride (1-16:1, 2-18:1, 3-18:1) [endoplasmic reticulum membrane] <=> triglyceride (1-16:1, 2-18:1, 3-18:1) [lipid particle]

29. TAG (1-18:0, 2-18:1, 3-16:0) transport, ER membrane-lipid particle (r_3709)
   triglyceride (1-18:0, 2-18:1, 3-16:0) [endoplasmic reticulum membrane] <=> triglyceride (1-18:0, 2-18:1, 3-16:0) [lipid particle]

30. TAG (1-18:0, 2-18:1, 3-16:1) transport, ER membrane-lipid particle (r_3710)
   triglyceride (1-18:0, 2-18:1, 3-16:1) [endoplasmic reticulum membrane] <=> triglyceride (1-18:0, 2-18:1, 3-16:1) [lipid particle]

31. TAG (1-18:0, 2-18:1, 3-18:0) transport, ER membrane-lipid particle (r_3711)
   triglyceride (1-18:0, 2-18:1, 3-18:0) [endoplasmic reticulum membrane] <=> triglyceride (1-18:0, 2-18:1, 3-18:0) [lipid particle]

32. TAG (1-18:0, 2-18:1, 3-18:1) transport, ER membrane-lipid particle (r_3712)
   triglyceride (1-18:0, 2-18:1, 3-18:1) [endoplasmic reticulum membrane] <=> triglyceride (1-18:0, 2-18:1, 3-18:1) [lipid particle]

33. TAG (1-18:1, 2-18:1, 3-16:0) transport, ER membrane-lipid particle (r_3713)
   triglyceride (1-18:1, 2-18:1, 3-16:0) [endoplasmic reticulum membrane] <=> triglyceride (1-18:1, 2-18:1, 3-16:0) [lipid particle]

34. TAG (1-18:1, 2-18:1, 3-16:1) transport, ER membrane-lipid particle (r_3714)
   triglyceride (1-18:1, 2-18:1, 3-16:1) [endoplasmic reticulum membrane] <=> triglyceride (1-18:1, 2-18:1, 3-16:1) [lipid particle]

35. TAG (1-18:1, 2-18:1, 3-18:0) transport, ER membrane-lipid particle (r_3715)
   triglyceride (1-18:1, 2-18:1, 3-18:0) [endoplasmic reticulum membrane] <=> triglyceride (1-18:1, 2-18:1, 3-18:0) [lipid particle]

36. TAG (1-18:1, 2-18:1, 3-18:1) transport, ER membrane-lipid particle (r_3716)
   triglyceride (1-18:1, 2-18:1, 3-18:1) [endoplasmic reticulum membrane] <=> triglyceride (1-18:1, 2-18:1, 3-18:1) [lipid particle]

37. episterol transport, ER membrane-lipid particle (r_3717)
   episterol [endoplasmic reticulum membrane] <=> episterol [lipid particle]
   MetaNetX MNXR97944

38. fecosterol transport, ER membrane-lipid particle (r_3718)
   fecosterol [endoplasmic reticulum membrane] <=> fecosterol [lipid particle]
   MetaNetX MNXR99529

39. lanosterol transport, ER membrane-lipid particle (r_3719)
   lanosterol [endoplasmic reticulum membrane] <=> lanosterol [lipid particle]
   MetaNetX MNXR101014

40. zymosterol transport, ER membrane-lipid particle (r_3720)
   zymosterol [endoplasmic reticulum membrane] <=> zymosterol [lipid particle]
   MetaNetX MNXR105285

41. ergosteryl palmitoleate transport, ER membrane-lipid particle (r_3721)
   ergosteryl palmitoleate [endoplasmic reticulum membrane] <=> ergosteryl palmitoleate [lipid particle]

42. ergosteryl oleate transport, ER membrane-lipid particle (r_3722)
   ergosteryl oleate [endoplasmic reticulum membrane] <=> ergosteryl oleate [lipid particle]

43. episteryl palmitoleate transport, ER membrane-lipid particle (r_3723)
   episteryl palmitoleate [endoplasmic reticulum membrane] <=> episteryl palmitoleate [lipid particle]

44. episteryl oleate transport, ER membrane-lipid particle (r_3724)
   episteryl oleate [endoplasmic reticulum membrane] <=> episteryl oleate [lipid particle]

45. fecosteryl palmitoleate transport, ER membrane-lipid particle (r_3725)
   fecosteryl palmitoleate [endoplasmic reticulum membrane] <=> fecosteryl palmitoleate [lipid particle]

46. fecosteryl oleate transport, ER membrane-lipid particle (r_3726)
   fecosteryl oleate [endoplasmic reticulum membrane] <=> fecosteryl oleate [lipid particle]

47. lanosteryl palmitoleate transport, ER membrane-lipid particle (r_3727)
   lanosteryl palmitoleate [endoplasmic reticulum membrane] <=> lanosteryl palmitoleate [lipid particle]

48. lanosteryl oleate transport, ER membrane-lipid particle (r_3728)
   lanosteryl oleate [endoplasmic reticulum membrane] <=> lanosteryl oleate [lipid particle]

49. zymosteryl palmitoleate transport, ER membrane-lipid particle (r_3729)
   zymosteryl palmitoleate [endoplasmic reticulum membrane] <=> zymosteryl palmitoleate [lipid particle]

50. zymosteryl oleate transport, ER membrane-lipid particle (r_3730)
   zymosteryl oleate [endoplasmic reticulum membrane] <=> zymosteryl oleate [lipid particle]

51. phosphatidylcholine (1-16:0, 2-16:1) transport, ER membrane-lipid particle (r_3731)
   phosphatidylcholine (1-16:0, 2-16:1) [endoplasmic reticulum membrane] <=> phosphatidylcholine (1-16:0, 2-16:1) [lipid particle]

52. phosphatidylcholine (1-16:1, 2-16:1) transport, ER membrane-lipid particle (r_3732)
   phosphatidylcholine (1-16:1, 2-16:1) [endoplasmic reticulum membrane] <=> phosphatidylcholine (1-16:1, 2-16:1) [lipid particle]

53. phosphatidylcholine (1-18:0, 2-16:1) transport, ER membrane-lipid particle (r_3733)
   phosphatidylcholine (1-18:0, 2-16:1) [endoplasmic reticulum membrane] <=> phosphatidylcholine (1-18:0, 2-16:1) [lipid particle]

54. phosphatidylcholine (1-18:1, 2-16:1) transport, ER membrane-lipid particle (r_3734)
   phosphatidylcholine (1-18:1, 2-16:1) [endoplasmic reticulum membrane] <=> phosphatidylcholine (1-18:1, 2-16:1) [lipid particle]

55. phosphatidylcholine (1-16:0, 2-18:1) transport, ER membrane-lipid particle (r_3735)
   phosphatidylcholine (1-16:0, 2-18:1) [endoplasmic reticulum membrane] <=> phosphatidylcholine (1-16:0, 2-18:1) [lipid particle]

56. phosphatidylcholine (1-16:1, 2-18:1) transport, ER membrane-lipid particle (r_3736)
   phosphatidylcholine (1-16:1, 2-18:1) [endoplasmic reticulum membrane] <=> phosphatidylcholine (1-16:1, 2-18:1) [lipid particle]

57. phosphatidylcholine (1-18:0, 2-18:1) transport, ER membrane-lipid particle (r_3737)
   phosphatidylcholine (1-18:0, 2-18:1) [endoplasmic reticulum membrane] <=> phosphatidylcholine (1-18:0, 2-18:1) [lipid particle]

58. phosphatidylcholine (1-18:1, 2-18:1) transport, ER membrane-lipid particle (r_3738)
   phosphatidylcholine (1-18:1, 2-18:1) [endoplasmic reticulum membrane] <=> phosphatidylcholine (1-18:1, 2-18:1) [lipid particle]

59. phosphatidylethanolamine (1-16:0, 2-16:1) transport, ER membrane-lipid particle (r_3739)
   phosphatidylethanolamine (1-16:0, 2-16:1) [endoplasmic reticulum membrane] <=> phosphatidylethanolamine (1-16:0, 2-16:1) [lipid particle]

60. phosphatidylethanolamine (1-16:1, 2-16:1) transport, ER membrane-lipid particle (r_3740)
   phosphatidylethanolamine (1-16:1, 2-16:1) [endoplasmic reticulum membrane] <=> phosphatidylethanolamine (1-16:1, 2-16:1) [lipid particle]

61. phosphatidylethanolamine (1-18:0, 2-16:1) transport, ER membrane-lipid particle (r_3741)
   phosphatidylethanolamine (1-18:0, 2-16:1) [endoplasmic reticulum membrane] <=> phosphatidylethanolamine (1-18:0, 2-16:1) [lipid particle]

62. phosphatidylethanolamine (1-18:1, 2-16:1) transport, ER membrane-lipid particle (r_3742)
   phosphatidylethanolamine (1-18:1, 2-16:1) [endoplasmic reticulum membrane] <=> phosphatidylethanolamine (1-18:1, 2-16:1) [lipid particle]

63. phosphatidylethanolamine (1-16:0, 2-18:1) transport, ER membrane-lipid particle (r_3743)
   phosphatidylethanolamine (1-16:0, 2-18:1) [endoplasmic reticulum membrane] <=> phosphatidylethanolamine (1-16:0, 2-18:1) [lipid particle]

64. phosphatidylethanolamine (1-16:1, 2-18:1) transport, ER membrane-lipid particle (r_3744)
   phosphatidylethanolamine (1-16:1, 2-18:1) [endoplasmic reticulum membrane] <=> phosphatidylethanolamine (1-16:1, 2-18:1) [lipid particle]

65. phosphatidylethanolamine (1-18:0, 2-18:1) transport, ER membrane-lipid particle (r_3745)
   phosphatidylethanolamine (1-18:0, 2-18:1) [endoplasmic reticulum membrane] <=> phosphatidylethanolamine (1-18:0, 2-18:1) [lipid particle]

66. phosphatidylethanolamine (1-18:1, 2-18:1) transport, ER membrane-lipid particle (r_3746)
   phosphatidylethanolamine (1-18:1, 2-18:1) [endoplasmic reticulum membrane] <=> phosphatidylethanolamine (1-18:1, 2-18:1) [lipid particle]

67. 1-acylglycerophosphocholine (16:0) transport, ER membrane-lipid particle (r_3747)
   1-acylglycerophosphocholine (16:0) [endoplasmic reticulum membrane] <=> 1-acylglycerophosphocholine (16:0) [lipid particle]

68. 1-acylglycerophosphocholine (16:1) transport, ER membrane-lipid particle (r_3748)
   1-acylglycerophosphocholine (16:1) [endoplasmic reticulum membrane] <=> 1-acylglycerophosphocholine (16:1) [lipid particle]

69. 1-acylglycerophosphocholine (18:0) transport, ER membrane-lipid particle (r_3749)
   1-acylglycerophosphocholine (18:0) [endoplasmic reticulum membrane] <=> 1-acylglycerophosphocholine (18:0) [lipid particle]

70. 1-acylglycerophosphocholine (18:1) transport, ER membrane-lipid particle (r_3750)
   1-acylglycerophosphocholine (18:1) [endoplasmic reticulum membrane] <=> 1-acylglycerophosphocholine (18:1) [lipid particle]

71. 1-acylglycerophosphoethanolamine (16:0) transport, ER membrane-lipid particle (r_3751)
   1-acylglycerophosphoethanolamine (16:0) [endoplasmic reticulum membrane] <=> 1-acylglycerophosphoethanolamine (16:0) [lipid particle]

72. 1-acylglycerophosphoethanolamine (16:1) transport, ER membrane-lipid particle (r_3752)
   1-acylglycerophosphoethanolamine (16:1) [endoplasmic reticulum membrane] <=> 1-acylglycerophosphoethanolamine (16:1) [lipid particle]

73. 1-acylglycerophosphoethanolamine (18:0) transport, ER membrane-lipid particle (r_3753)
   1-acylglycerophosphoethanolamine (18:0) [endoplasmic reticulum membrane] <=> 1-acylglycerophosphoethanolamine (18:0) [lipid particle]

74. 1-acylglycerophosphoethanolamine (18:1) transport, ER membrane-lipid particle (r_3754)
   1-acylglycerophosphoethanolamine (18:1) [endoplasmic reticulum membrane] <=> 1-acylglycerophosphoethanolamine (18:1) [lipid particle]

75. phosphatidate (1-16:0, 2-18:1) transport, lipid particle-ER membrane (r_3755)
   phosphatidate (1-16:0, 2-18:1) [lipid particle] <=> phosphatidate (1-16:0, 2-18:1) [endoplasmic reticulum membrane]

76. phosphatidate (1-16:1, 2-18:1) transport, lipid particle-ER membrane (r_3756)
   phosphatidate (1-16:1, 2-18:1) [lipid particle] <=> phosphatidate (1-16:1, 2-18:1) [endoplasmic reticulum membrane]

77. phosphatidate (1-18:0, 2-18:1) transport, lipid particle-ER membrane (r_3757)
   phosphatidate (1-18:0, 2-18:1) [lipid particle] <=> phosphatidate (1-18:0, 2-18:1) [endoplasmic reticulum membrane]

78. phosphatidate (1-18:1, 2-18:1) transport, lipid particle-ER membrane (r_3758)
   phosphatidate (1-18:1, 2-18:1) [lipid particle] <=> phosphatidate (1-18:1, 2-18:1) [endoplasmic reticulum membrane]